SRR9222173.asm1 (Gibbons-Lab/2021_microbiome_course_data): Glycine, serine and threonine metabolism
Organism: an organism or community that the file does not name
8 reactions and 11 genes.
The model file names no subsystems; reactions are grouped by the subsystem or pathway that their identifiers have in BiGG, VMH, KEGG or MetaCyc, so a group may be only a fragment of its pathway.

reaction | equation | compartment | EC | gene rule | PMID
CHOLD3 | Choline + Nicotinamide adenine dinucleotide phosphate → Betaine aldehyde + H+ + Nicotinamide adenine dinucleotide phosphate - reduced | cytosol | - | k141_82_8 | -
BETALDHx: Betaine-aldehyde dehydrogenase | Betaine aldehyde + H2O + Nicotinamide adenine dinucleotide → Glycine betaine + 2 H+ + Nicotinamide adenine dinucleotide - reduced | cytosol | 1.2.1.8 | k141_77_284 | -
GCCa: Glycine-cleavage complex | Glycine + H+ + Lipoylprotein S2X → S Aminomethyldihydrolipoylprotein CH6NS2X + CO2 | cytosol | 1.4.4.2 | k141_14_64 or (k141_14_64 and k141_73_51) or (k141_14_64 and k141_72_187 and k141_72_53) | -
OBDHc: 2-Oxobutanoate dehydrogenase, cytosolic | 2-Oxobutanoate + Coenzyme A + Nicotinamide adenine dinucleotide → CO2 + Nicotinamide adenine dinucleotide - reduced + Propanoyl-CoA | cytosol | - | (k141_72_53 and k141_83_46) or (k141_83_46 and k141_83_5) | -
SERDA | L-Serine → 2-aminoprop-2-enoate + H2O + H+ | cytosol | - | k141_82_629 | -
APDH | 2-aminoprop-2-enoate + H2O + H+ → Ammonium + Pyruvate | cytosol | - | - | -
SERR: Serine racemase | L-Serine ⇌ D-Serine | cytosol | 5.1.1.10, 5.1.1.18 | k141_48_531 | -
SER_AL: L-serine ammonia-lyase | L-Serine → H+ + Ammonia + Pyruvate | cytosol | 4.3.1.15, 4.3.1.17, 4.3.1.19 | k141_77_416 | -

Genes: k141_77_284, k141_82_8, k141_14_64, k141_73_51, k141_72_187, k141_72_53, k141_83_46, k141_83_5, k141_82_629, k141_48_531, k141_77_416